Transport in an organism or community that the file does not name
Subsystem of E. coli iJR904 (bioasp/meneco-pp), a genome-scale metabolic model of an organism or community that the file does not name. It holds 8 reactions.
The model file names no subsystems; reactions are grouped by the subsystem or pathway that their identifiers have in BiGG, VMH, KEGG or MetaCyc, so a group may be only a fragment of its pathway.

1. ADNt2rpp
   Adenosine [periplasm] + H+ [periplasm] <=> H+ [cytosol] + Adenosine [cytosol]

2. D-LACtex
   lac-D [extraorganism] <=> lac-D [periplasm]

3. D-LACt2pp
   H+ [periplasm] + lac-D [periplasm] <=> H+ [cytosol] + lac-D [cytosol]

4. DsbA protein reoxidation reaction (aerobic)
   Ubiquinone-8 [cytosol] + Periplasmic protein disulfide isomerase I (reduced) [periplasm] => Periplasmic protein disulfide isomerase I (oxidized) [periplasm] + Ubiquinol-8 [cytosol]

5. GLCtexi
   glc-D [extraorganism] => glc-D [periplasm]

6. INSt2rpp
   H+ [periplasm] + Inosine [periplasm] <=> H+ [cytosol] + Inosine [cytosol]

7. L-LACtex
   lac-L [extraorganism] <=> lac-L [periplasm]

8. L-LACt2rpp
   H+ [periplasm] + lac-L [periplasm] <=> H+ [cytosol] + lac-L [cytosol]